AGORA2 Pseudomonas stutzeri DSM 4166: Propanoate metabolism
Organism: Pseudomonas stutzeri DSM 4166
14 reactions and 18 genes.
Reactions are grouped by the subsystem they have in other AGORA2 strains.

1. Acetoacetyl Coenzyme A:Acetate Coa-Transferase (AACOAT), EC 6.2.1.16
   Acetoacetate + ATP + CoA -> Acetoacetyl-CoA + AMP + Diphosphate  (cytoplasm)
   Genes: g.3863.peg.2486 or (unknown gene and (g.3863.peg.2486 or g.3863.peg.2909 or g.3863.peg.4261 or g.3863.peg.208 or g.3863.peg.1572 or g.3863.peg.2295))

2. (S)-Methylmalonyl-CoA hydrolase (MMCOAH)
   H2O + (S)-methylmalonyl-CoA(5-) <-> Methylmalonate + CoA + H+  (cytoplasm)
   Genes: g.3863.peg.2097

3. 3-Oxopropanoate:NADP+ oxidoreductase (decarboxylating, CoA-acetylating) irreversible (MMSAD4i)
   CoA + 3-oxopropanoate + NADP+ -> Acetyl-CoA + CO2 + NADPH  (cytoplasm)
   Genes: g.3863.peg.611

4. Malonyl CoA pyruvate carboxytransferase (MALCOAPYRCT)
   Malonyl-CoA + Pyruvate <-> Acetyl-CoA + Oxaloacetate  (cytoplasm)
   Genes: g.3863.peg.3322

5. 2-Methylcitrate Synthase (MCITS), EC 2.3.3.5
   H2O + Oxaloacetate + Propanoyl-CoA -> 2-methylcitrate(3-) + CoA + H+  (cytoplasm)
   Genes: g.3863.peg.1042

6. 2-methylcitrate dehydratase (MCITD), EC 4.2.1.79
   2-methylcitrate(3-) -> (Z)-but-2-ene-1,2,3-tricarboxylate + H2O  (cytoplasm)
   Genes: g.3863.peg.1012

7. 2-Methylisocitrate Dehydratase (MICITDr), EC 4.2.1.99
   (Z)-but-2-ene-1,2,3-tricarboxylate + H2O <-> (2S,3R)-3-hydroxybutane-1,2,3-tricarboxylate  (cytoplasm)
   Genes: g.3863.peg.1790

8. methylisocitrate lyase (MCITL2), EC 4.1.3.30
   (2S,3R)-3-hydroxybutane-1,2,3-tricarboxylate <-> Pyruvate + Succinate  (cytoplasm)
   Genes: g.3863.peg.1148

9. S 2 Methyl 3 oxopropanoyl CoA pyruvate carboxyltransferase (PYRCT)
   (S)-methylmalonyl-CoA(5-) + Pyruvate <-> Oxaloacetate + Propanoyl-CoA  (cytoplasm)
   Genes: g.3863.peg.3322

10. Phosphate acetyltransferase (PTA2), EC 2.3.1.8
   phosphate + Propanoyl-CoA -> CoA + Propanoyl phosphate  (cytoplasm)
   Genes: g.3863.peg.373

11. Propionate kinase (PPAKr), EC 2.7.2.1
   ADP + Propanoyl phosphate <-> ATP + Propionate  (cytoplasm)
   Genes: g.3863.peg.84

12. Acetate Coenzyme A Ligase (ADP-Forming) (ACCOAL), EC 6.2.1.13
   ATP + CoA + Propionate -> ADP + phosphate + Propanoyl-CoA  (cytoplasm)
   Genes: g.3863.peg.989 and unknown gene

13. 3-Oxopropanoate:NADP+ oxidoreductase (decarboxylating, CoA-acetylating) (MMSAD5)
   CoA + 3-oxopropanoate + NADP+ <-> H+ + Malonyl-CoA + NADPH  (cytoplasm)
   Genes: g.3863.peg.551 or g.3863.peg.578 or g.3863.peg.611

14. malonate-semialdehyde dehydrogenase (acetylating) (MMTSAD)
   2-methyl-3-oxopropanoate + CoA + NAD+ -> H+ + (R)-methylmalonyl-CoA(5-) + NADH  (cytoplasm)
   Genes: g.3863.peg.611

Genes: g.3863.peg.2486, g.3863.peg.2909, g.3863.peg.4261, g.3863.peg.208, g.3863.peg.1572, g.3863.peg.2295, g.3863.peg.989, g.3863.peg.3322, g.3863.peg.1012, g.3863.peg.1148, g.3863.peg.1042, g.3863.peg.1790, g.3863.peg.2097, g.3863.peg.611, g.3863.peg.551, g.3863.peg.578, g.3863.peg.84, g.3863.peg.373